Sulfur cycle - Escherichia coli W
KEGG pathway elw01320
Organism: Escherichia coli W (Prokaryotes > Bacteria > Enterobacteria > Escherichia)
The steps and any description are KEGG's general ones. This genome's genes are matched to them by orthology.
Class: Pathway map

## Assimilatory sulfate reduction, sulfate => H2S (module M00176, complete in this genome)
1. Sulfate => Adenylyl sulfate. ATP + Sulfate <=> Diphosphate + Adenylyl sulfate (R00529, EC 2.7.7.4). Catalysed by sulfate adenylyltransferase subunit 1: cysN (ECW_m2957); sulfate adenylyltransferase subunit 2: cysD (ECW_m2958).
2. Adenylyl sulfate => 3'-Phosphoadenylyl sulfate. ATP + Adenylyl sulfate <=> ADP + 3'-Phosphoadenylyl sulfate (R00509, EC 2.7.1.25). Catalysed by adenylylsulfate kinase: cysC (ECW_m2956).
3. 3'-Phosphoadenylyl sulfate => Sulfite. Thioredoxin + 3'-Phosphoadenylyl sulfate <=> Thioredoxin disulfide + Sulfite + Adenosine 3',5'-bisphosphate (R02021, EC 1.8.4.8). Catalysed by phosphoadenosine phosphosulfate reductase: cysH (ECW_m2970).
4. Sulfite => Hydrogen sulfide. Hydrogen sulfide + 3 NADP+ + 3 H2O <=> Sulfite + 3 NADPH + 3 H+ (R00858, EC 1.8.1.2). Catalysed by sulfite reductase (NADPH) flavoprotein alpha-component: cysJ (ECW_m2972); sulfite reductase (NADPH) hemoprotein beta-component: cysI (ECW_m2971).

## Further reactions
* Hydrogen sulfide => L-Cysteine. O-Acetyl-L-serine + Hydrogen sulfide <=> L-Cysteine + Acetate (R00897, EC 2.5.1.47). Catalysed by cysteine synthase: cysK (ECW_m2643).

## Modules complete in this genome
* Cysteine biosynthesis, serine => cysteine (M00021)
* Assimilatory sulfate reduction, sulfate => H2S (M00176)
